AGORA2 Campylobacter jejuni subsp jejuni 260 94: Atrazine degradation
Organism: Campylobacter jejuni subsp jejuni 260 94
4 reactions and 3 genes.

- Biuret + H2O <-> Allophanate + Ammonium in the cytosol. biuret amidohydrolase, encoded by WP_002854377.1 or CJJ26094_RS05105.
- Biuret + H2O + H+ <-> CO2 + Ammonium + Urea in the cytosol. Biuret amidohydrolase, encoded by CJJ26094_RS05105 or WP_002854377.1.
- H2O + H+ + Hydroxyatrazine <-> Ethylamine + N-Isopropylammelide in the cytosol. 4-(Ethylamino)-2-hydroxy-6-(isopropylamino)-1,3,5-triazine ethylaminohydrolase, encoded by WP_002855258.1.
- 2-Chloro-4-hydroxy-6-amino-1,3,5-triazine + H2O <-> Hydrochloric Acid + Ammelide in the cytosol. 4-(Ethylamino)-2-hydroxy-6-(isopropylamino)-1,3,5-triazine ethylaminohydrolase, encoded by WP_002855258.1.